One subsystem of AGORA2 Klebsiella pneumoniae UHKPC01, a genome-scale metabolic model of Klebsiella pneumoniae UHKPC01, version 2.01: 15 reactions and 44 genes.
Reactions are grouped by the subsystem they have in other AGORA2 strains.

reaction | equation | compartment | EC | gene rule | PMID
S Propane 1 2 diol dehydratase | (S)-propane-1,2-diol -> Water + Propanal | cytoplasm | 4.2.1.28 | HK56_RS11895 or HK56_RS14740 or WP_002917676.1 or WP_002915744.1 or HK56_RS14750 or HK56_RS11885 or WP_002915750.1 or HK56_RS11890 or WP_002915746.1 or HK56_RS14745 | -
1,3-propanediol dehydrogenase | 3-Hydroxypropanal + proton + Nicotinamide adenine dinucleotide - reduced -> Propane-1,3-diol + Nicotinamide adenine dinucleotide | cytoplasm | 1.1.1.202 | - | -
2-Hydroxybutyrate:NAD+ Oxidoreductase | 2-Hydroxybutyrate + Nicotinamide adenine dinucleotide <-> 2-Oxobutanoate + proton + Nicotinamide adenine dinucleotide - reduced | cytoplasm | 1.1.1.27 | WP_002904491.1 or HK56_RS17535 or HK56_RS20795 or HK56_RS00515 | -
2-Oxobutanoate formate lyase | 2-Oxobutanoate + Coenzyme A -> Formate + Propanoyl-CoA | cytoplasm | 2.3.1.54 | HK56_RS23470 or HK56_RS03595 or HK56_RS15210 or HK56_RS07785 | -
2-Methylcitrate Synthase | Water + Oxaloacetate + Propanoyl-CoA -> 2-methylcitrate(3-) + Coenzyme A + proton | cytoplasm | 2.3.3.5 | HK56_RS09310 | -
Propanoyl-CoA:FAD 2,3-oxidoreductase | Flavin adenine dinucleotide oxidized + Propanoyl-CoA <-> Flavin adenine dinucleotide reduced + acryloyl-CoA(4-) | cytoplasm | - | WP_004151338.1 or HK56_RS25160 or HK56_RS25170 | -
Phosphate acetyltransferase | hydrogenphosphate + Propanoyl-CoA -> Coenzyme A + Propanoyl phosphate | cytoplasm | 2.3.1.8 | HK56_RS19500 or WP_002913722.1 or WP_002913196.1 | -
Propionate kinase | ADP + Propanoyl phosphate <-> ATP + Propionate | cytoplasm | 2.7.2.1 | WP_002913195.1 or HK56_RS19495 or HK56_RS03590 or HK56_RS03590 or WP_002915859.1 or HK56_RS11810 or WP_002915859.1 or HK56_RS03590 | -
Acetate Coenzyme A Ligase (ADP-Forming) | ATP + Coenzyme A + Propionate -> ADP + hydrogenphosphate + Propanoyl-CoA | cytoplasm | 6.2.1.13 | (HK56_RS09750 or WP_002885145.1) and unknown gene | -
S 2 Methyl 3 oxopropanoyl CoA pyruvate carboxyltransferase | (S)-methylmalonyl-CoA(5-) + Pyruvate <-> Oxaloacetate + Propanoyl-CoA | cytoplasm | - | WP_002886928.1 or HK56_RS05025 | -
Malonyl CoA pyruvate carboxytransferase | Malonyl-CoA + Pyruvate <-> Acetyl-CoA + Oxaloacetate | cytoplasm | - | HK56_RS05025 or WP_002886928.1 | -
3-Hydroxypropionate Dehydrogenase | 3-hydroxypropionate + Nicotinamide adenine dinucleotide <-> proton + 3-oxopropanoate + Nicotinamide adenine dinucleotide - reduced | cytoplasm | 1.1.1.59 | HK56_RS23065 | -
3-Oxopropanoate:NADP+ oxidoreductase (decarboxylating, CoA-acetylating) | Coenzyme A + 3-oxopropanoate + Nicotinamide adenine dinucleotide phosphate <-> proton + Malonyl-CoA + Nicotinamide adenine dinucleotide phosphate - reduced | cytoplasm | - | WP_004884666.1 or WP_002913227.1 or WP_002920570.1 or HK56_RS21305 or HK56_RS16670 | -
Acetoacetyl Coenzyme A:Acetate Coa-Transferase | Acetoacetate + ATP + Coenzyme A -> Acetoacetyl-CoA + AMP + Diphosphate | cytoplasm | 6.2.1.16 | (WP_002910904.1 or WP_004150815.1 or HK56_RS18710) and unknown gene | -
methylmalonyl-CoA epimerase | (R)-methylmalonyl-CoA(5-) <-> (S)-methylmalonyl-CoA(5-) | cytoplasm | 5.1.99.1 | HK56_RS21390 | -

Subsystem: Propanoate metabolism